Folate metabolism in Parageobacillus toebii
Subsystem of Parageobacillus_toebii_MAG_03_testmultiplegenomes (TheMEMOLab/SalmonMicrobialGenomeAtlas_SMGA), a genome-scale metabolic model of Parageobacillus toebii. It holds 23 reactions and 22 genes.

1. 4-amino-4-deoxychorismate synthase, EC 2.6.1.85
   chorismate + L-glutamine -> 4-amino-4-deoxychorismate + L-glutamate  (cytosol)
   Genes: Parageobacillus_toebii_MAG_03__testmultiplegenomes.RAST.CDS.2245 or Parageobacillus_toebii_MAG_03__testmultiplegenomes.RAST.CDS.2246

2. 4-aminobenzoate synthase, EC 4.1.3.38
   4-amino-4-deoxychorismate -> 4-Aminobenzoate + H+ + Pyruvate  (cytosol)
   Genes: Parageobacillus_toebii_MAG_03__testmultiplegenomes.RAST.CDS.2244

3. dihydropteroate synthase
   2-Amino-4-hydroxy-6-hydroxymethyl-7,8-dihydropteridine + 4-Aminobenzoate -> Dihydropteroate + H2O  (cytosol)
   Genes: (Parageobacillus_toebii_MAG_03__testmultiplegenomes.RAST.CDS.1611 or Parageobacillus_toebii_MAG_03__testmultiplegenomes.RAST.CDS.2243) or Parageobacillus_toebii_MAG_03__testmultiplegenomes.RAST.CDS.1609

4. dihydrofolate synthase, EC 6.3.2.12, 6.3.2.17
   ATP + Dihydropteroate + L-glutamate -> ADP + 7,8-Dihydrofolate + H+ + phosphate  (cytosol)
   Genes: Parageobacillus_toebii_MAG_03__testmultiplegenomes.RAST.CDS.1993 and Parageobacillus_toebii_MAG_03__testmultiplegenomes.RAST.CDS.1993

5. dihydrofolate reductase
   7,8-Dihydrofolate + NADP+ <-> Folate + NADPH  (cytosol)
   Genes: Parageobacillus_toebii_MAG_03__testmultiplegenomes.RAST.CDS.1728

6. Dihydrofolate Reductase, EC 1.5.1.3
   7,8-Dihydrofolate + H+ + NADPH <-> NADP+ + 5,6,7,8-Tetrahydrofolate  (cytosol)
   Genes: Parageobacillus_toebii_MAG_03__testmultiplegenomes.RAST.CDS.1728

7. Formate-Tetrahydrofolate Ligase
   ATP + Formate + 5,6,7,8-Tetrahydrofolate -> 10-Formyltetrahydrofolate + ADP + phosphate  (cytosol)
   Genes: Parageobacillus_toebii_MAG_03__testmultiplegenomes.RAST.CDS.1462

8. Folylpolyglutamate Synthetase (10Fthf)
   10-Formyltetrahydrofolate + ATP + 4 L-glutamate -> 10-formyltetrahydrofolate-[Glu](5) + ADP + 3 H2O + H+ + phosphate  (cytosol)
   Genes: Parageobacillus_toebii_MAG_03__testmultiplegenomes.RAST.CDS.1993 and Parageobacillus_toebii_MAG_03__testmultiplegenomes.RAST.CDS.1993

9. formyltetrahydrofolate deformylase, EC 3.5.1.10
   10-Formyltetrahydrofolate + H2O -> Formate + H+ + 5,6,7,8-Tetrahydrofolate  (cytosol)
   Genes: Parageobacillus_toebii_MAG_03__testmultiplegenomes.RAST.CDS.954

10. rxn03005
   N2-Formyl-N1-(5-phospho-D-ribosyl)glycinamide + 2 H+ + 5,6,7,8-Tetrahydrofolate <-> N1-(5-Phospho-D-ribosyl)glycinamide + H2O + 5,10-Methenyltetrahydrofolate  (cytosol)
   Genes: Parageobacillus_toebii_MAG_03__testmultiplegenomes.RAST.CDS.1322

11. aminomethyltransferase
   5-formyltetrahydrofolate(2-) + H+ <-> H2O + 5,10-Methenyltetrahydrofolate  (cytosol)
   Genes: Parageobacillus_toebii_MAG_03__testmultiplegenomes.RAST.CDS.1063

12. Methenyltetrahydrofolate Cyclohydrolase, EC 1.5.1.15, 3.5.4.9
   H2O + 5,10-Methenyltetrahydrofolate <-> 10-Formyltetrahydrofolate + H+  (cytosol)
   Genes: Parageobacillus_toebii_MAG_03__testmultiplegenomes.RAST.CDS.2616

13. Methylenetetrahydrofolate Dehydrogenase (NADP), EC 1.5.1.5
   5,10-Methylenetetrahydrofolate + NADP+ <-> 5,10-Methenyltetrahydrofolate + NADPH  (cytosol)
   Genes: Parageobacillus_toebii_MAG_03__testmultiplegenomes.RAST.CDS.2616

14. dihydropteroate synthase, EC 2.5.1.15
   2-Amino-4-hydroxy-6-hydroxymethyl-7,8-dihydropteridine diphosphate + 4-Aminobenzoate -> Dihydropteroate + Diphosphate  (cytosol)
   Genes: (Parageobacillus_toebii_MAG_03__testmultiplegenomes.RAST.CDS.2243 or Parageobacillus_toebii_MAG_03__testmultiplegenomes.RAST.CDS.1611) or Parageobacillus_toebii_MAG_03__testmultiplegenomes.RAST.CDS.1609

15. alkaline phosphatase (Dihydroneopterin), EC 3.1.3.1
   7,8-dihydroneopterin 3-triphosphate(4-) + 3 H2O -> Dihydroneopterin + 2 H+ + 3 phosphate  (cytosol)
   Genes: Parageobacillus_toebii_MAG_03__testmultiplegenomes.RAST.CDS.861 or Parageobacillus_toebii_MAG_03__testmultiplegenomes.RAST.CDS.1846

16. dihydroneopterin aldolase
   Dihydroneopterin -> 2-Amino-4-hydroxy-6-hydroxymethyl-7,8-dihydropteridine + glycolaldehyde  (cytosol)
   Genes: Parageobacillus_toebii_MAG_03__testmultiplegenomes.RAST.CDS.1610

17. 2-amino-4-hydroxy-6-hydroxymethyldihydropteridine diphosphokinase
   2-Amino-4-hydroxy-6-hydroxymethyl-7,8-dihydropteridine + ATP -> 2-Amino-4-hydroxy-6-hydroxymethyl-7,8-dihydropteridine diphosphate + AMP + H+  (cytosol)
   Genes: Parageobacillus_toebii_MAG_03__testmultiplegenomes.RAST.CDS.1609

18. 5-Formethyltetrahydrofolate Cyclo-Ligase, EC 6.3.3.2
   5-formyltetrahydrofolate(2-) + ATP -> ADP + 5,10-Methenyltetrahydrofolate + phosphate  (cytosol)
   Genes: Parageobacillus_toebii_MAG_03__testmultiplegenomes.RAST.CDS.645

19. methylenetetrahydrofolate reductase NADPH2
   5-Methyltetrahydrofolate + NADP+ <-> 2 H+ + 5,10-Methylenetetrahydrofolate + NADPH  (cytosol)
   Genes: Parageobacillus_toebii_MAG_03__testmultiplegenomes.RAST.CDS.1248

20. GTP 7, 8-8, 9-Dihydrolase, EC 3.5.4.16
   GTP + H2O -> Formamidopyrimidine nucleoside triphosphate  (cytosol)
   Genes: Parageobacillus_toebii_MAG_03__testmultiplegenomes.RAST.CDS.789

21. Formamidopyrimidine Nucleoside Triphosphate 7, 8-8, 9-Dihydrolase, EC 3.5.4.16
   Formamidopyrimidine nucleoside triphosphate + H2O -> 2,5-Diaminopyrimidine nucleoside triphosphate + Formate + H+  (cytosol)
   Genes: Parageobacillus_toebii_MAG_03__testmultiplegenomes.RAST.CDS.789

22. GTP 7, 8-8, 9-Dihydrolase, EC 3.5.4.16
   2,5-Diaminopyrimidine nucleoside triphosphate -> 2,5-Diamino-6-(5-triphosphoryl-3,4-trihydroxy-2-oxopentyl)- amino-4-oxopyrimidine  (cytosol)
   Genes: Parageobacillus_toebii_MAG_03__testmultiplegenomes.RAST.CDS.789 or (Parageobacillus_toebii_MAG_03__testmultiplegenomes.RAST.CDS.412 or Parageobacillus_toebii_MAG_03__testmultiplegenomes.RAST.CDS.1326)

23. 2-Amino-4-Hydroxy-6- (Erythro-1, 2, 3-Trihydroxypropyl) Dihydropteridine Triphosphate 7, 8-8, 9-Dihydrolase, EC 3.5.4.16
   7,8-dihydroneopterin 3-triphosphate(4-) + H2O -> 2,5-Diamino-6-(5-triphosphoryl-3,4-trihydroxy-2-oxopentyl)- amino-4-oxopyrimidine  (cytosol)
   Genes: Parageobacillus_toebii_MAG_03__testmultiplegenomes.RAST.CDS.916 or Parageobacillus_toebii_MAG_03__testmultiplegenomes.RAST.CDS.789